Nucleotide metabolism - Salmonella sp. SSDFZ69
KEGG pathway salz01232
Organism: Salmonella sp. SSDFZ69 (Prokaryotes > Bacteria > Enterobacteria > Salmonella)
Genes are placed on KEGG's reference pathway by orthology. The organism may not use every step.
Class: Pathway map

## Deoxyribonucleotide biosynthesis, ADP/GDP/CDP/UDP => dATP/dGTP/dCTP/dUTP (module M00053, complete in this genome)
(1) ADP => dADP. dADP + Thioredoxin disulfide + H2O <=> Thioredoxin + ADP (R02017, EC 1.17.4.1). Catalysed by ribonucleoside-diphosphate reductase alpha chain: nrdE (EOS98_05490), EOS98_07640; ribonucleoside-diphosphate reductase beta chain: EOS98_05485, EOS98_07635.
(2) dADP <=> dATP. ATP + dADP <=> ADP + dATP (R01137, EC 2.7.4.6). Catalysed by nucleoside-diphosphate kinase: EOS98_06320.
(3) New starting compound: GDP => dGDP. dGDP + Thioredoxin disulfide + H2O <=> GDP + Thioredoxin (R02019, EC 1.17.4.1). Catalysed by ribonucleoside-diphosphate reductase alpha chain: nrdE, EOS98_07640; ribonucleoside-diphosphate reductase beta chain: EOS98_05485, EOS98_07635.
(4) dGDP <=> dGTP. ATP + dGDP <=> ADP + dGTP (R01857, EC 2.7.4.6). Catalysed by nucleoside-diphosphate kinase: EOS98_06320.
(5) New starting compound: CDP => dCDP. dCDP + Thioredoxin disulfide + H2O <=> Thioredoxin + CDP (R02024, EC 1.17.4.1). Catalysed by ribonucleoside-diphosphate reductase alpha chain: nrdE, EOS98_07640; ribonucleoside-diphosphate reductase beta chain: EOS98_05485, EOS98_07635.
(6) dCDP <=> dCTP. ATP + dCDP <=> ADP + dCTP (R02326, EC 2.7.4.6). Catalysed by nucleoside-diphosphate kinase: EOS98_06320.
(7) New starting compound: UDP <=> dUDP. dUDP + Thioredoxin disulfide + H2O <=> Thioredoxin + UDP (R02018, EC 1.17.4.1). Catalysed by ribonucleoside-diphosphate reductase alpha chain: nrdE, EOS98_07640; ribonucleoside-diphosphate reductase beta chain: EOS98_05485, EOS98_07635.
(8) dUDP <=> dUTP. ATP + dUDP <=> ADP + dUTP (R02331, EC 2.7.4.6). Catalysed by nucleoside-diphosphate kinase: EOS98_06320.

## Pyrimidine deoxyribonucleotide biosynthesis, UDP => dTTP (module M00938, complete in this genome)
(1) UDP <=> dUDP. Reaction R02018 (nrdE, EOS98_07640, EOS98_05485, EOS98_07635), as in step 7 of module M00053.
(2) dUDP <=> dUTP. Reaction R02331 (EOS98_06320), as in step 8 of module M00053.
(3) dUTP => dUMP. dUTP + H2O <=> dUMP + Diphosphate (R02100, EC 3.6.1.23). Catalysed by dUTP diphosphatase: EOS98_00575.
(4) dUMP => dTMP. dUMP + 5,10-Methylenetetrahydrofolate <=> Dihydrofolate + dTMP (R02101, EC 2.1.1.45). Catalysed by thymidylate synthase: EOS98_04420.
(5) dTMP => dTDP. ATP + dTMP <=> ADP + dTDP (R02094, EC 2.7.4.9). Catalysed by dTMP kinase: EOS98_13550.
(6) dTDP <=> dTTP. ATP + dTDP <=> ADP + dTTP (R02093, EC 2.7.4.6). Catalysed by nucleoside-diphosphate kinase: EOS98_06320.

## Guanine ribonucleotide biosynthesis, IMP => GDP,GTP (module M00050, complete in this genome)
(1) IMP => Xanthosine 5'-phosphate. IMP + NAD+ + H2O <=> Xanthosine 5'-phosphate + NADH + H+ (R01130, EC 1.1.1.205). Catalysed by IMP dehydrogenase: guaB (EOS98_06395).
(2) Xanthosine 5'-phosphate => GMP. ATP + Xanthosine 5'-phosphate + Ammonia <=> AMP + Diphosphate + GMP (R01230, EC 6.3.5.2). Catalysed by GMP synthase (glutamine-hydrolysing): EOS98_06400, EOS98_06780. Alternatively: ATP + Xanthosine 5'-phosphate + L-Glutamine + H2O <=> AMP + Diphosphate + GMP + L-Glutamate (R01231, EC 6.3.5.2). Catalysed by GMP synthase (glutamine-hydrolysing): EOS98_06400, EOS98_06780.
(3) GMP <=> GDP. ATP + GMP <=> ADP + GDP (R00332, EC 2.7.4.8). Catalysed by guanylate kinase: EOS98_00525.
(4) GDP <=> GTP. ATP + GDP <=> ADP + GTP (R00330, EC 2.7.4.6). Catalysed by nucleoside-diphosphate kinase: EOS98_06320.

## Pyrimidine ribonucleotide biosynthesis, UMP => UDP/UTP,CDP/CTP (module M00052, complete in this genome)
(1) UMP <=> UDP. ATP + UMP <=> ADP + UDP (R00158, EC 2.7.4.22). Catalysed by uridylate kinase: EOS98_18115.
(2) UDP <=> UTP. ATP + UDP <=> ADP + UTP (R00156, EC 2.7.4.6). Catalysed by nucleoside-diphosphate kinase: EOS98_06320.
(3) UTP => CTP. ATP + UTP + Ammonia <=> ADP + Orthophosphate + CTP (R00571, EC 6.3.4.2). Catalysed by CTP synthase: pyrG (EOS98_04720). Alternatively: ATP + UTP + L-Glutamine + H2O <=> ADP + Orthophosphate + CTP + L-Glutamate (R00573, EC 6.3.4.2). Catalysed by CTP synthase: pyrG.
(4) CTP <=> CDP. ATP + CDP <=> ADP + CTP (R00570, EC 2.7.4.6). Catalysed by nucleoside-diphosphate kinase: EOS98_06320.

## Adenine ribonucleotide biosynthesis, IMP => ADP,ATP (module M00049, complete in this genome)
(1) IMP => N6-(1,2-Dicarboxyethyl)-AMP. GTP + IMP + L-Aspartate <=> GDP + Orthophosphate + N6-(1,2-Dicarboxyethyl)-AMP (R01135, EC 6.3.4.4). Catalysed by adenylosuccinate synthase: purA (EOS98_20415).
(2) N6-(1,2-Dicarboxyethyl)-AMP => AMP. N6-(1,2-Dicarboxyethyl)-AMP <=> Fumarate + AMP (R01083, EC 4.3.2.2). Catalysed by adenylosuccinate lyase: EOS98_13390.
(3) AMP <=> ADP. ATP + AMP <=> 2 ADP (R00127, EC 2.7.4.3). Catalysed by adenylate kinase: EOS98_16660.
(4) ADP <=> ATP. ATP + NDP <=> ADP + Nucleoside triphosphate (R00331, EC 2.7.4.6). Catalysed by nucleoside-diphosphate kinase: EOS98_06320.

## Adenine ribonucleotide degradation, AMP => Urate (module M00958, partly present)
(1) AMP => IMP. Reaction R00181. No gene is listed for this step.
(2) IMP => Inosine. IMP + H2O <=> Inosine + Orthophosphate (R01126, EC 3.1.3.5, 3.1.3.-). Catalysed by 5'-nucleotidase: EOS98_15715; 5'/3'-nucleotidase: surE (EOS98_04860); 5'-nucleotidase / UDP-sugar diphosphatase: EOS98_16625; GMP/IMP 5'-nucleotidase: EOS98_01795.
(3) From the substrate of step 1: AMP => Adenosine. AMP + H2O <=> Adenosine + Orthophosphate (R00183, EC 3.1.3.5). Catalysed by 5'-nucleotidase: EOS98_15715; 5'/3'-nucleotidase: surE; 5'-nucleotidase / UDP-sugar diphosphatase: EOS98_16625.
(4) Adenosine => Inosine. Adenosine + H2O <=> Inosine + Ammonia (R01560, EC 3.5.4.4). Catalysed by adenosine deaminase: EOS98_12140; purine-nucleoside/S-methyl-5'-thioadenosine phosphorylase / adenosine deaminase: pgeF (EOS98_05885).
(5) Inosine <=> Hypoxanthine. Inosine + Orthophosphate <=> Hypoxanthine + alpha-D-Ribose 1-phosphate (R01863, EC 2.4.2.1). Catalysed by purine-nucleoside phosphorylase: xapA (EOS98_06855); purine-nucleoside phosphorylase: deoD (EOS98_19400); purine-nucleoside/S-methyl-5'-thioadenosine phosphorylase / adenosine deaminase: pgeF; purine/pyrimidine-nucleoside phosphorylase: ppnP (EOS98_17150).
(6) Hypoxanthine => Xanthine. Reaction R01768 or R01769. No gene is listed for this step.
(7) Xanthine => Urate. Reaction R02103 or R02107. No gene is listed for this step.

## Guanine ribonucleotide degradation, GMP => Urate (module M00959, partly present)
(1) GMP => Guanosine. GMP + H2O <=> Guanosine + Orthophosphate (R01227, EC 3.1.3.5, 3.1.3.-). Catalysed by 5'-nucleotidase: EOS98_15715; 5'/3'-nucleotidase: surE; 5'-nucleotidase / UDP-sugar diphosphatase: EOS98_16625; GMP/IMP 5'-nucleotidase: EOS98_01795.
(2) Guanosine <=> Guanine. Guanosine + Orthophosphate <=> Guanine + alpha-D-Ribose 1-phosphate (R02147, EC 2.4.2.1). Catalysed by purine-nucleoside phosphorylase: xapA; purine-nucleoside phosphorylase: deoD; purine-nucleoside/S-methyl-5'-thioadenosine phosphorylase / adenosine deaminase: pgeF; purine/pyrimidine-nucleoside phosphorylase: ppnP.
(3) Guanine => Xanthine. Reaction R01676. No gene is listed for this step.
(4) Xanthine => Urate. Reaction R02103 or R02107. No gene is listed for this step.

## Further reactions
  AMP => Adenine. AMP + H2O <=> Adenine + D-Ribose 5-phosphate (R00182, EC 3.2.2.4). Catalysed by AMP nucleosidase: EOS98_09060; pyrimidine/purine-5'-nucleotide nucleosidase: EOS98_04590.
  Adenine <=> AMP. AMP + Diphosphate <=> Adenine + 5-Phospho-alpha-D-ribose 1-diphosphate (R00190, EC 2.4.2.7). Catalysed by adenine phosphoribosyltransferase: EOS98_16685.
  Hypoxanthine => IMP. IMP + Diphosphate <=> Hypoxanthine + 5-Phospho-alpha-D-ribose 1-diphosphate (R01132, EC 2.4.2.8). Catalysed by hypoxanthine phosphoribosyltransferase: EOS98_18360.
  GMP => IMP. IMP + Ammonia + NADP+ <=> GMP + NADPH + H+ (R01134, EC 1.7.1.7). Catalysed by GMP reductase: EOS98_18515.
  dGTP => Deoxyguanosine. dGTP + H2O <=> Deoxyguanosine + Triphosphate (R01856, EC 3.1.5.1). Catalysed by dGTPase: EOS98_18165.
  dGMP => Deoxyguanosine. dGMP + H2O <=> Deoxyguanosine + Orthophosphate (R01968, EC 3.1.3.5, 3.1.3.89). Catalysed by 5'-nucleotidase: EOS98_15715; 5'/3'-nucleotidase: surE; 5'-deoxynucleotidase: EOS98_07370; 5'-nucleotidase / UDP-sugar diphosphatase: EOS98_16625.
  Deoxyguanosine <=> Guanine. Deoxyguanosine + Orthophosphate <=> Guanine + 2-Deoxy-D-ribose 1-phosphate (R01969, EC 2.4.2.1). Catalysed by purine-nucleoside phosphorylase: xapA; purine-nucleoside phosphorylase: deoD.
  Guanine => GMP. GMP + Diphosphate <=> Guanine + 5-Phospho-alpha-D-ribose 1-diphosphate (R01229, EC 2.4.2.22, 2.4.2.8). Catalysed by hypoxanthine phosphoribosyltransferase: EOS98_18360; xanthine phosphoribosyltransferase: EOS98_17530.
  dGMP <=> dGDP. ATP + dGMP <=> ADP + dGDP (R02090, EC 2.7.4.8). Catalysed by guanylate kinase: EOS98_00525.
  CMP => Cytosine. CMP + H2O <=> Cytosine + D-Ribose 5-phosphate (R00510, EC 3.2.2.10). Catalysed by pyrimidine/purine-5'-nucleotide nucleosidase: EOS98_04590.
  Cytosine => Uracil. Cytosine + H2O <=> Uracil + Ammonia (R00974, EC 3.5.4.1). Catalysed by cytosine/creatinine deaminase: EOS98_02610.
  Uracil => UMP. UMP + Diphosphate <=> Uracil + 5-Phospho-alpha-D-ribose 1-diphosphate (R00966, EC 2.4.2.9). Catalysed by uracil phosphoribosyltransferase: EOS98_06465.
  UMP => Uridine. UMP + H2O <=> Uridine + Orthophosphate (R00963, EC 3.1.3.5, 3.1.3.-). Catalysed by 5'-nucleotidase: EOS98_15715; 5'/3'-nucleotidase: surE; pyrimidine 5'-nucleotidase: EOS98_19455; 5'-nucleotidase / UDP-sugar diphosphatase: EOS98_16625.
  Uridine => UMP. ATP + Uridine <=> ADP + UMP (R00964, EC 2.7.1.48). Catalysed by uridine kinase: EOS98_08365.
  UMP => Uracil. UMP + H2O <=> Uracil + D-Ribose 5-phosphate (R12955, EC 3.2.2.10). Catalysed by pyrimidine/purine-5'-nucleotide nucleosidase: EOS98_04590.
  Uridine => UMP. GTP + Uridine <=> GDP + UMP (R00968, EC 2.7.1.48). Catalysed by uridine kinase: EOS98_08365.
  Uridine => Uracil. Uridine + H2O <=> Uracil + D-Ribose (R01080, EC 3.2.2.3, 3.2.2.8). Catalysed by pyrimidine-specific ribonucleoside hydrolase: rihA (EOS98_15815); non-specific riboncleoside hydrolase: rihC (EOS98_18985).
  Uridine <=> Uracil. Uridine + Orthophosphate <=> Uracil + alpha-D-Ribose 1-phosphate (R01876, EC 2.4.2.2, 2.4.2.3). Catalysed by uridine phosphorylase: EOS98_22485, EOS98_22785; purine/pyrimidine-nucleoside phosphorylase: ppnP.
  CMP => Cytidine. CMP + H2O <=> Cytidine + Orthophosphate (R00511, EC 3.1.3.5, 3.1.3.-). Catalysed by 5'-nucleotidase: EOS98_15715; 5'/3'-nucleotidase: surE; pyrimidine 5'-nucleotidase: EOS98_19455; 5'-nucleotidase / UDP-sugar diphosphatase: EOS98_16625.
  Cytidine => CMP. ATP + Cytidine <=> ADP + CMP (R00513, EC 2.7.1.48). Catalysed by uridine kinase: EOS98_08365.
  CMP <=> CDP. ATP + CMP <=> ADP + CDP (R00512, EC 2.7.4.25). Catalysed by CMP/dCMP kinase: EOS98_14470.
  Cytidine => CMP. GTP + Cytidine <=> GDP + CMP (R00517, EC 2.7.1.48). Catalysed by uridine kinase: EOS98_08365.
  Cytidine => Uridine. Cytidine + H2O <=> Uridine + Ammonia (R01878, EC 3.5.4.5). Catalysed by cytidine deaminase: EOS98_08050.
  Cytidine => Cytosine. Cytidine + H2O <=> Cytosine + D-Ribose (R02137, EC 3.2.2.8). Catalysed by pyrimidine-specific ribonucleoside hydrolase: rihA; non-specific riboncleoside hydrolase: rihC.
  Cytidine <=> Cytosine. Cytidine + Orthophosphate <=> Cytosine + alpha-D-Ribose 1-phosphate (R02296, EC 2.4.2.2). Catalysed by purine/pyrimidine-nucleoside phosphorylase: ppnP.
  dCTP => dCMP. dCTP + H2O <=> dCMP + Diphosphate (R01668, EC 3.6.1.65). Catalysed by (d)CTP diphosphatase: EOS98_12965.
  dUMP => dUDP. ATP + dUMP <=> ADP + dUDP (R02098, EC 2.7.4.9). Catalysed by dTMP kinase: EOS98_13550.
  dUMP => Deoxyuridine. dUMP + H2O <=> Deoxyuridine + Orthophosphate (R02102, EC 3.1.3.5, 3.1.3.89, 3.1.3.-). Catalysed by 5'-nucleotidase: EOS98_15715; 5'/3'-nucleotidase: surE; 5'-deoxynucleotidase: EOS98_07370; pyrimidine 5'-nucleotidase: EOS98_19455; 5'-nucleotidase / UDP-sugar diphosphatase: EOS98_16625.
  Deoxyuridine => dUMP. ATP + Deoxyuridine <=> ADP + dUMP (R02099, EC 2.7.1.21). Catalysed by thymidine kinase: EOS98_10495.
  dCMP => Deoxycytidine. dCMP + H2O <=> Deoxycytidine + Orthophosphate (R01664, EC 3.1.3.5, 3.1.3.89, 3.1.3.-). Catalysed by 5'-nucleotidase: EOS98_15715; 5'/3'-nucleotidase: surE; 5'-deoxynucleotidase: EOS98_07370; pyrimidine 5'-nucleotidase: EOS98_19455; 5'-nucleotidase / UDP-sugar diphosphatase: EOS98_16625.
  dCMP <=> dCDP. ATP + dCMP <=> ADP + dCDP (R01665, EC 2.7.4.25). Catalysed by CMP/dCMP kinase: EOS98_14470.
  Deoxycytidine => Deoxyuridine. Deoxycytidine + H2O <=> Deoxyuridine + Ammonia (R02485, EC 3.5.4.5). Catalysed by cytidine deaminase: EOS98_08050.
  dCTP => dUTP. dCTP + H2O <=> dUTP + Ammonia (R02325, EC 3.5.4.13). Catalysed by dCTP deaminase: EOS98_08370.
  dTMP => Thymidine. dTMP + H2O <=> Thymidine + Orthophosphate (R01569, EC 3.1.3.5, 3.1.3.89, 3.1.3.-). Catalysed by 5'-nucleotidase: EOS98_15715; 5'/3'-nucleotidase: surE; 5'-deoxynucleotidase: EOS98_07370; pyrimidine 5'-nucleotidase: EOS98_19455; 5'-nucleotidase / UDP-sugar diphosphatase: EOS98_16625.
  Thymidine => dTMP. ATP + Thymidine <=> ADP + dTMP (R01567, EC 2.7.1.21). Catalysed by thymidine kinase: EOS98_10495.
  dTMP => Thymine. dTMP + H2O <=> Thymine + 2-Deoxy-D-ribose 1-phosphate (R12956, EC 3.2.2.10). Catalysed by pyrimidine/purine-5'-nucleotide nucleosidase: EOS98_04590.
  Thymidine <=> Thymine. Thymidine + Orthophosphate <=> Thymine + 2-Deoxy-D-ribose 1-phosphate (R01570, EC 2.4.2.2, 2.4.2.4). Catalysed by thymidine phosphorylase: deoA (EOS98_19410); purine/pyrimidine-nucleoside phosphorylase: ppnP.
  dTTP => dTMP. dTTP + H2O <=> dTMP + Diphosphate (R11323, EC 3.6.1.9, 3.6.1.-). Catalysed by nucleoside triphosphate diphosphatase: EOS98_04715; nucleoside triphosphate pyrophosphatase: EOS98_02430.
  Inosine <=> IMP. ATP + Inosine <=> ADP + IMP (R01131, EC 2.7.1.73). Catalysed by inosine kinase: EOS98_16640.
  Adenosine <=> Adenine. Adenosine + Orthophosphate <=> Adenine + alpha-D-Ribose 1-phosphate (R01561, EC 2.4.2.1). Catalysed by purine-nucleoside phosphorylase: xapA; purine-nucleoside phosphorylase: deoD; purine-nucleoside/S-methyl-5'-thioadenosine phosphorylase / adenosine deaminase: pgeF; purine/pyrimidine-nucleoside phosphorylase: ppnP.
  Xanthine => Xanthosine 5'-phosphate. Xanthosine 5'-phosphate + Diphosphate <=> Xanthine + 5-Phospho-alpha-D-ribose 1-diphosphate (R02142, EC 2.4.2.22, 2.4.2.8). Catalysed by hypoxanthine phosphoribosyltransferase: EOS98_18360; xanthine phosphoribosyltransferase: EOS98_17530.
  Xanthosine 5'-phosphate => Xanthosine. Xanthosine 5'-phosphate + H2O <=> Xanthosine + Orthophosphate (R02719, EC 3.1.3.5). Catalysed by 5'-nucleotidase: EOS98_15715; 5'/3'-nucleotidase: surE; 5'-nucleotidase / UDP-sugar diphosphatase: EOS98_16625.
  Xanthosine <=> Xanthine. Xanthosine + Orthophosphate <=> Xanthine + alpha-D-Ribose 1-phosphate (R02297, EC 2.4.2.1). Catalysed by purine-nucleoside phosphorylase: xapA; purine-nucleoside phosphorylase: deoD; purine/pyrimidine-nucleoside phosphorylase: ppnP.
  ATP => AMP. ATP + H2O <=> AMP + Diphosphate (R00087, EC 3.6.1.9). Catalysed by nucleoside triphosphate diphosphatase: EOS98_04715.
  ATP => dATP. ATP + Formate <=> dATP + CO2 + H2O (R11634, EC 1.1.98.6). Catalysed by ribonucleoside-triphosphate reductase (formate): nrdD (EOS98_19975).
  GTP => GMP. GTP + H2O <=> GMP + Diphosphate (R00426, EC 3.6.1.9). Catalysed by nucleoside triphosphate diphosphatase: EOS98_04715.
  GTP => dGTP. GTP + Formate <=> dGTP + CO2 + H2O (R11633, EC 1.1.98.6). Catalysed by ribonucleoside-triphosphate reductase (formate): nrdD.
  UTP => UMP. UTP + H2O <=> UMP + Diphosphate (R00662, EC 3.6.1.9, 3.6.1.-). Catalysed by nucleoside triphosphate diphosphatase: EOS98_04715; nucleoside triphosphate pyrophosphatase: EOS98_02430; UTP pyrophosphatase: EOS98_03185.
  UTP => dUTP. UTP + Formate <=> dUTP + CO2 + H2O (R11635, EC 1.1.98.6). Catalysed by ribonucleoside-triphosphate reductase (formate): nrdD.
  CTP => CMP. CTP + H2O <=> CMP + Diphosphate (R00515, EC 3.6.1.65, 3.6.1.9, 3.6.1.-). Catalysed by nucleoside triphosphate diphosphatase: EOS98_04715; nucleoside triphosphate pyrophosphatase: EOS98_02430; (d)CTP diphosphatase: EOS98_12965.
  CTP => dCTP. CTP + Formate <=> dCTP + CO2 + H2O (R11636, EC 1.1.98.6). Catalysed by ribonucleoside-triphosphate reductase (formate): nrdD.
  Guanosine <=> GMP. ATP + Guanosine <=> ADP + GMP (R01228, EC 2.7.1.73). Catalysed by inosine kinase: EOS98_16640.
  XTP => Xanthosine 5'-phosphate. XTP + H2O <=> Xanthosine 5'-phosphate + Diphosphate (R02720, EC 3.6.1.66). Catalysed by XTP/dITP diphosphohydrolase: EOS98_03850.
  dIDP <=> dITP. ATP + dIDP <=> ADP + dITP (R03530, EC 2.7.4.6). Catalysed by nucleoside-diphosphate kinase: EOS98_06320.
  dITP => 2'-Deoxyinosine 5'-phosphate. dITP + H2O <=> 2'-Deoxyinosine 5'-phosphate + Diphosphate (R03531, EC 3.6.1.66). Catalysed by XTP/dITP diphosphohydrolase: EOS98_03850.
  2'-Deoxyinosine 5'-phosphate => Deoxyinosine. 2'-Deoxyinosine 5'-phosphate + H2O <=> Deoxyinosine + Orthophosphate (R12958, EC 3.1.3.5, 3.1.3.89). Catalysed by 5'-nucleotidase: EOS98_15715; 5'/3'-nucleotidase: surE; 5'-deoxynucleotidase: EOS98_07370; 5'-nucleotidase / UDP-sugar diphosphatase: EOS98_16625.
  Deoxyinosine <=> Hypoxanthine. Deoxyinosine + Orthophosphate <=> Hypoxanthine + 2-Deoxy-D-ribose 1-phosphate (R02748, EC 2.4.2.1). Catalysed by purine-nucleoside phosphorylase: xapA; purine-nucleoside phosphorylase: deoD.
  XTP => XDP. XTP + H2O <=> XDP + Orthophosphate (R12589, EC 3.6.1.73). Catalysed by inosine/xanthosine triphosphatase: EOS98_19320.
  ITP => IDP. ITP + H2O <=> IDP + Orthophosphate (R00719, EC 3.6.1.73). Catalysed by inosine/xanthosine triphosphatase: EOS98_19320.
  IDP <=> ITP. ATP + IDP <=> ADP + ITP (R00722, EC 2.7.4.6). Catalysed by nucleoside-diphosphate kinase: EOS98_06320.
  dAMP <=> dADP. ATP + dAMP <=> ADP + dADP (R01547, EC 2.7.4.3). Catalysed by adenylate kinase: EOS98_16660.
  dAMP => Deoxyadenosine. dAMP + H2O <=> Deoxyadenosine + Orthophosphate (R02088, EC 3.1.3.5, 3.1.3.89). Catalysed by 5'-nucleotidase: EOS98_15715; 5'/3'-nucleotidase: surE; 5'-deoxynucleotidase: EOS98_07370; 5'-nucleotidase / UDP-sugar diphosphatase: EOS98_16625.
  Deoxyadenosine => Deoxyinosine. Deoxyadenosine + H2O <=> Deoxyinosine + Ammonia (R02556, EC 3.5.4.4). Catalysed by adenosine deaminase: EOS98_12140.
  Deoxyadenosine <=> Adenine. Deoxyadenosine + Orthophosphate <=> Adenine + 2-Deoxy-D-ribose 1-phosphate (R02557, EC 2.4.2.1). Catalysed by purine-nucleoside phosphorylase: xapA; purine-nucleoside phosphorylase: deoD.

## Modules complete in this genome
  Adenine ribonucleotide biosynthesis, IMP => ADP,ATP (M00049)
  Guanine ribonucleotide biosynthesis, IMP => GDP,GTP (M00050)
  Pyrimidine ribonucleotide biosynthesis, UMP => UDP/UTP,CDP/CTP (M00052)
  Deoxyribonucleotide biosynthesis, ADP/GDP/CDP/UDP => dATP/dGTP/dCTP/dUTP (M00053)
  Pyrimidine deoxyribonucleotide biosynthesis, UDP => dTTP (M00938)
